Galactose metabolism in an organism or community that the file does not name
Subsystem of SRR9205560.asm1 (Gibbons-Lab/2021_microbiome_course_data), a genome-scale metabolic model of an organism or community that the file does not name. It holds 5 reactions and 4 genes.
The model file names no subsystems; reactions are grouped by the subsystem or pathway that their identifiers have in BiGG, VMH, KEGG or MetaCyc, so a group may be only a fragment of its pathway.

1. CT6PT
   CTP + D-Tagatose 6-phosphate -> CDP + H+ + D-Tagatose 1,6-biphosphate  (cytosol)
   Genes: k141_80_128

2. Aldose 1-epimerase (galactose) (GALM2), EC 5.1.3.3
   Beta D-Galactose -> D-Galactose  (cytosol)
   Genes: k141_15_71 or k141_9_26

3. Galactose 1 phosphate uridylyltransferase (GALT), EC 2.7.7.10, 2.7.7.64
   Alpha-D-Galactose 1-phosphate + H+ + UTP <-> Diphosphate + UDPgalactose  (cytosol)

4. Raffinose galactohydrolase (RAFGH), EC 3.2.1.22
   H2O + Raffinose -> D-Galactose + Sucrose  (cytosol)
   Genes: k141_156_152

5. UT6PT
   D-Tagatose 6-phosphate + UTP -> H+ + D-Tagatose 1,6-biphosphate + UDP  (cytosol)
   Genes: k141_80_128

Genes: k141_80_128, k141_15_71, k141_9_26, k141_156_152